AGORA2 Acinetobacter baumannii OIFC180: Transport, periplasmatic (part 2 of 2)
Organism: Acinetobacter baumannii OIFC180
305 reactions.

150. Glycylproline diffusion extracellular to periplasm (GLYPROtex)
   Glycylproline [extracellular space] <=> Glycylproline [periplasm]

151. Glycyl-L-proline transport via ABC system, periplasmatic (GLYPROabcpp)
   ATP [cytosol] + Glycylproline [periplasm] + H2O [cytosol] => ADP [cytosol] + Glycylproline [cytosol] + H+ [cytosol] + phosphate [cytosol]

152. Glycyl-L-tyrosine diffusion extracellular to periplasm (GLYTYRtex)
   Glycyl-L-tyrosine [extracellular space] <=> Glycyl-L-tyrosine [periplasm]

153. Glycyl-L-tyrosine transport via ABC system, periplasmatic (GLYTYRabcpp)
   ATP [cytosol] + Glycyl-L-tyrosine [periplasm] + H2O [cytosol] => ADP [cytosol] + Glycyl-L-tyrosine [cytosol] + H+ [cytosol] + phosphate [cytosol]

154. Glycine diffusion extracellular to periplasm (GLYtex)
   Glycine [extracellular space] <=> Glycine [periplasm]

155. Glycine Reversible Transport via Proton Symport, periplasmatic (GLYt2rpp)
   Glycine [periplasm] + H+ [periplasm] <=> Glycine [cytosol] + H+ [cytosol]

156. Water diffusion extracellular to periplasm (H2Otex)
   H2O [extracellular space] <=> H2O [periplasm]

157. H2O Transport via Diffusion, periplasmatic (H2Otpp)
   H2O [periplasm] <=> H2O [cytosol]

158. Malonate diffusion extracellular to periplasm (HC00319tex)
   Malonate [extracellular space] <=> Malonate [periplasm]

159. Transport of malonate [extraorganism-cytosol](secondary symport), periplasmatic (MALNtpp)
   Malonate [periplasm] + Sodium [periplasm] <=> Malonate [cytosol] + Sodium [cytosol]

160. Hexadecanoate (n-C16:0) diffusion extracellular to periplasm (HDCAtex)
   Hexadecanoate (n-C16:0) [extracellular space] <=> Hexadecanoate (n-C16:0) [periplasm]

161. Hexadecanoate transport via proton symport, periplasmatic (HDCAt2pp)
   H+ [periplasm] + Hexadecanoate (n-C16:0) [periplasm] => H+ [cytosol] + Hexadecanoate (n-C16:0) [cytosol]

162. hexanesulfonate diffusion extracellular to periplasm (HEXStex)
   hexanesulfonate [extracellular space] <=> hexanesulfonate [periplasm]

163. hexanesulfonate transport via ABC system, periplasmatic (HEXSabcpp)
   ATP [cytosol] + H2O [cytosol] + hexanesulfonate [periplasm] => ADP [cytosol] + H+ [cytosol] + hexanesulfonate [cytosol] + phosphate [cytosol]

164. Mercury (Hg+2) ABC transporter, periplasmatic (HG2abcpp)
   ATP [cytosol] + H2O [cytosol] + Hg2+ [cytosol] => ADP [cytosol] + H+ [cytosol] + Hg2+ [periplasm] + phosphate [cytosol]

165. Hg2+ diffusion extracellular to periplasm (HG2tex)
   Hg2+ [extracellular space] <=> Hg2+ [periplasm]

166. L-histidine diffusion extracellular to periplasm (HIS_Ltex)
   L-histidine [extracellular space] <=> L-histidine [periplasm]

167. Transport of L-Histidine by Y+ Transporter, periplasmatic (HISCAT1pp)
   L-histidine [cytosol] <=> L-histidine [periplasm]

168. L-histidine transport via ABC system, periplasmatic (HISabcpp), EC 3.6.3.21
   ATP [cytosol] + H2O [cytosol] + L-histidine [periplasm] => ADP [cytosol] + H+ [cytosol] + L-histidine [cytosol] + phosphate [cytosol]

169. L histidine transport in via proton symport, periplasmatic (HISt2pp)
   H+ [periplasm] + L-histidine [periplasm] => H+ [cytosol] + L-histidine [cytosol]

170. Hypoxanthine diffusion extracellular to periplasm (HXANtex)
   Hypoxanthine [extracellular space] <=> Hypoxanthine [periplasm]

171. Hypoxanthine Transport, periplasmatic (HYXNtpp)
   Hypoxanthine [periplasm] <=> Hypoxanthine [cytosol]

172. proton diffusion extracellular to periplasm (Htex)
   H+ [extracellular space] <=> H+ [periplasm]

173. L-isoleucine diffusion extracellular to periplasm (ILE_Ltex)
   L-isoleucine [extracellular space] <=> L-isoleucine [periplasm]

174. L-isoleucine reversible transport via proton symport, periplasmatic (ILEt2rpp)
   H+ [periplasm] + L-isoleucine [periplasm] <=> H+ [cytosol] + L-isoleucine [cytosol]

175. Isethionic acid diffusion extracellular to periplasm (ISETACtex)
   Isethionic acid [extracellular space] <=> Isethionic acid [periplasm]

176. isethionate transport via ABC system, periplasmatic (ISETACabcpp)
   ATP [cytosol] + H2O [cytosol] + Isethionic acid [periplasm] => ADP [cytosol] + H+ [cytosol] + Isethionic acid [cytosol] + phosphate [cytosol]

177. D-lactate diffusion extracellular to periplasm (LAC_Dtex)
   D-lactate [extracellular space] <=> D-lactate [periplasm]

178. D-Lactate Transport via Proton Symport, periplasmatic (D_LACt2pp)
   H+ [periplasm] + D-lactate [periplasm] <=> H+ [cytosol] + D-lactate [cytosol]

179. L-lactate diffusion extracellular to periplasm (LAC_Ltex)
   L-lactate [extracellular space] <=> L-lactate [periplasm]

180. L-Lactate Reversible Transport via Proton Symport, periplasmatic (L_LACt2rpp)
   H+ [periplasm] + L-lactate [periplasm] <=> H+ [cytosol] + L-lactate [cytosol]

181. L-cysteate(1-) diffusion extracellular to periplasm (LCYSTtex)
   L-cysteate(1-) [extracellular space] <=> L-cysteate(1-) [periplasm]

182. L-cysteate transport via ABC system, periplasmatic (LCYSTabcpp)
   L-cysteate(1-) [periplasm] + ATP [cytosol] + H2O [cytosol] => L-cysteate(1-) [cytosol] + ADP [cytosol] + H+ [cytosol] + phosphate [cytosol]

183. L-leucine diffusion extracellular to periplasm (LEU_Ltex)
   L-leucine [extracellular space] <=> L-leucine [periplasm]

184. L-leucine reversible transport via proton symport, periplasmatic (LEUt2rpp)
   H+ [periplasm] + L-leucine [periplasm] <=> H+ [cytosol] + L-leucine [cytosol]

185. L-lysine diffusion extracellular to periplasm (LYS_Ltex)
   L-lysine [extracellular space] <=> L-lysine [periplasm]

186. L-lysine transport out via proton antiport (cytoplasm to extracellular), periplasmatic (LYSt3pp)
   H+ [periplasm] + L-lysine [cytosol] => H+ [cytosol] + L-lysine [periplasm]

187. Maltose diffusion extracellular to periplasm (MALTtex)
   Maltose [extracellular space] <=> Maltose [periplasm]

188. maltose transport via PEP:Pyr PTS, periplasmatic (MALTptspp)
   Maltose [periplasm] + Phosphoenolpyruvate [cytosol] => Maltose 6-phosphate [cytosol] + Pyruvate [cytosol]

189. (S)-malate(2-) diffusion extracellular to periplasm (MAL_Ltex)
   L-malate [extracellular space] <=> L-malate [periplasm]

190. Malate transport via proton symport (2 H), periplasmatic (MALt2_2pp)
   2 H+ [periplasm] + L-malate [periplasm] => 2 H+ [cytosol] + L-malate [cytosol]

191. L-malate reversible transport via proton symport, periplasmatic (MALt2rpp)
   H+ [periplasm] + L-malate [periplasm] <=> H+ [cytosol] + L-malate [cytosol]

192. D-Mannose diffusion extracellular to periplasm (MANtex)
   D-Mannose [extracellular space] <=> D-Mannose [periplasm]

193. D-mannose transport via PEP:Pyr PTS, periplasmatic (MANptspp)
   D-Mannose [periplasm] + Phosphoenolpyruvate [cytosol] => D-Mannose 6-phosphate [cytosol] + Pyruvate [cytosol]

194. methanol diffusion extracellular to periplasm (MEOHtex)
   methanol [extracellular space] <=> methanol [periplasm]

195. Methanol Diffusion, periplasmatic (MEOHt2pp)
   methanol [periplasm] <=> methanol [cytosol]

196. L-methionyl-L-alanine diffusion extracellular to periplasm (METALAtex)
   L-methionyl-L-alanine [extracellular space] <=> L-methionyl-L-alanine [periplasm]

197. L-methionyl-L-alanine transport via ABC system, periplasmatic (METALAabcpp)
   ATP [cytosol] + H2O [cytosol] + L-methionyl-L-alanine [periplasm] => ADP [cytosol] + H+ [cytosol] + L-methionyl-L-alanine [cytosol] + phosphate [cytosol]

198. L-methionine-R-sulfoxide diffusion extracellular to periplasm (METSOX_R_Ltex)
   L-methionine-R-sulfoxide [extracellular space] <=> L-methionine-R-sulfoxide [periplasm]

199. L-methionine R-oxide transport via ABC system, periplasmatic (METSOX2abcpp)
   ATP [cytosol] + H2O [cytosol] + L-methionine-R-sulfoxide [periplasm] => ADP [cytosol] + H+ [cytosol] + L-methionine-R-sulfoxide [cytosol] + phosphate [cytosol]

200. L-Methionine Sulfoxide diffusion extracellular to periplasm (METSOX_S_Ltex)
   L-Methionine Sulfoxide [extracellular space] <=> L-Methionine Sulfoxide [periplasm]

201. L-methionine S-oxide transport via ABC system, periplasmatic (METSOX1abcpp)
   ATP [cytosol] + H2O [cytosol] + L-Methionine Sulfoxide [periplasm] => ADP [cytosol] + H+ [cytosol] + L-Methionine Sulfoxide [cytosol] + phosphate [cytosol]

202. D-Methionine diffusion extracellular to periplasm (MET_Dtex)
   D-Methionine [extracellular space] <=> D-Methionine [periplasm]

203. D-methionine transport via ABC system, periplasmatic (METDabcpp)
   ATP [cytosol] + H2O [cytosol] + D-Methionine [periplasm] => ADP [cytosol] + H+ [cytosol] + D-Methionine [cytosol] + phosphate [cytosol]

204. L-methionine diffusion extracellular to periplasm (MET_Ltex)
   L-methionine [extracellular space] <=> L-methionine [periplasm]

205. L-methionine transport via ABC system, periplasmatic (METabcpp)
   ATP [cytosol] + H2O [cytosol] + L-methionine [periplasm] => ADP [cytosol] + H+ [cytosol] + L-methionine [cytosol] + phosphate [cytosol]

206. magnesium diffusion extracellular to periplasm (MG2tex)
   magnesium [extracellular space] <=> magnesium [periplasm]

207. magnesium transport via ABC system, periplasmatic (MG2abcpp)
   ATP [cytosol] + H2O [cytosol] + magnesium [periplasm] => ADP [cytosol] + H+ [cytosol] + magnesium [cytosol] + phosphate [cytosol]

208. magnesium transport in/out via permease (no H+), periplasmatic (MGt5pp)
   magnesium [cytosol] <=> magnesium [periplasm]

209. Menaquinone Secretion/ Uptake (Menaquinone 8), periplasmatic (MK8tpp)
   Menaquinone 8 [cytosol] <=> Menaquinone 8 [periplasm]

210. Menaquinone 8 diffusion extracellular to periplasm (MQN8tex)
   Menaquinone 8 [extracellular space] <=> Menaquinone 8 [periplasm]

211. Mn2+ diffusion extracellular to periplasm (MN2tex)
   Mn2+ [extracellular space] <=> Mn2+ [periplasm]

212. manganese transport in via proton symport, periplasmatic (MNt2pp)
   H+ [periplasm] + Mn2+ [periplasm] => H+ [cytosol] + Mn2+ [cytosol]

213. D-Mannitol diffusion extracellular to periplasm (MNLtex)
   D-Mannitol [extracellular space] <=> D-Mannitol [periplasm]

214. mannitol transport via PEP:Pyr PTS, periplasmatic (MNLptspp)
   D-Mannitol [periplasm] + Phosphoenolpyruvate [cytosol] => D-Mannitol 1-phosphate [cytosol] + Pyruvate [cytosol]

215. 3-(n-Morpholino)Propanesulfonic Acid diffusion extracellular to periplasm (MOPStex)
   3-(n-Morpholino)Propanesulfonic Acid [extracellular space] <=> 3-(n-Morpholino)Propanesulfonic Acid [periplasm]

216. MOPS transport via ABC system, periplasmatic (MOPSabcpp)
   ATP [cytosol] + H2O [cytosol] + 3-(n-Morpholino)Propanesulfonic Acid [periplasm] => ADP [cytosol] + H+ [cytosol] + 3-(n-Morpholino)Propanesulfonic Acid [cytosol] + phosphate [cytosol]

217. methanesulfonate diffusion extracellular to periplasm (MSO3tex)
   methanesulfonate [extracellular space] <=> methanesulfonate [periplasm]

218. methanesulfonate transport via ABC system (periplasm), periplasmatic (MSO3abcpp)
   ATP [cytosol] + H2O [cytosol] + methanesulfonate [periplasm] => ADP [cytosol] + H+ [cytosol] + methanesulfonate [cytosol] + phosphate [cytosol]

219. Sodium diffusion extracellular to periplasm (NA1tex)
   Sodium [extracellular space] <=> Sodium [periplasm]

220. Nicotinate diffusion extracellular to periplasm (NACtex)
   Nicotinate [extracellular space] <=> Nicotinate [periplasm]

221. Uptake of Nicotinic Acid , periplasmatic (NACUPpp)
   Nicotinate [periplasm] => Nicotinate [cytosol]

222. Nitrosochloramphenicol diffusion extracellular to periplasm (NCHLPHNCLtex)
   Nitrosochloramphenicol [extracellular space] <=> Nitrosochloramphenicol [periplasm]

223. Nitrosochloramphenicol transport, reversible, hypothetical reaction, periplasmatic (tNCAPpp)
   Nitrosochloramphenicol [periplasm] <=> Nitrosochloramphenicol [cytosol]

224. Transport of Ammonium ion, periplasmatic (NH4tbpp)
   Ammonium [periplasm] <=> Ammonium [cytosol]

225. Ammonium diffusion extracellular to periplasm (NH4tex)
   Ammonium [extracellular space] <=> Ammonium [periplasm]

226. Nitrite diffusion extracellular to periplasm (NO2tex)
   Nitrite [extracellular space] <=> Nitrite [periplasm]

227. Nitrate diffusion extracellular to periplasm (NO3tex)
   Nitrate [extracellular space] <=> Nitrate [periplasm]

228. nitrate transport via ABC system, periplasmatic (NO3abcpp), EC 3.6.3.26
   ATP [cytosol] + H2O [cytosol] + Nitrate [periplasm] => ADP [cytosol] + H+ [cytosol] + Nitrate [cytosol] + phosphate [cytosol]

229. nitrate transport in via proton symport, periplasmatic (NO3t2pp)
   H+ [periplasm] + Nitrate [periplasm] => H+ [cytosol] + Nitrate [cytosol]

230. Nitrazepam, Benzalin, Neozepam diffusion extracellular to periplasm (NZPtex)
   Nitrazepam, Benzalin, Neozepam [extracellular space] <=> Nitrazepam, Benzalin, Neozepam [periplasm]

231. Nitrazepam transport, reversible, hypothetical reaction, periplasmatic (tNZPpp)
   Nitrazepam, Benzalin, Neozepam [periplasm] <=> Nitrazepam, Benzalin, Neozepam [cytosol]

232. O2 transport in via diffusion, periplasmatic (O2t5ipp)
   O2 [periplasm] => O2 [cytosol]

233. O2 diffusion extracellular to periplasm (O2tex)
   O2 [extracellular space] <=> O2 [periplasm]

234. octadecanoate (n-C18:0) diffusion extracellular to periplasm (OCDCAtex)
   octadecanoate (n-C18:0) [extracellular space] <=> octadecanoate (n-C18:0) [periplasm]

235. Octadecanoate transport via proton symport, periplasmatic (OCDCAt2pp)
   H+ [periplasm] + octadecanoate (n-C18:0) [periplasm] => H+ [cytosol] + octadecanoate (n-C18:0) [cytosol]

236. Oxalate secretion by diffusion, periplasmatic (OXAtepp)
   oxalate(2-) [cytosol] => oxalate(2-) [periplasm]

237. oxalate(2-) diffusion extracellular to periplasm (OXAtex)
   oxalate(2-) [extracellular space] <=> oxalate(2-) [periplasm]

238. phenylacetate diffusion extracellular to periplasm (PACtex)
   phenylacetate [extracellular space] <=> phenylacetate [periplasm]

239. phenylacetate transport in via proton symporter, periplasmatic (PACt2rpp)
   H+ [periplasm] + phenylacetate [periplasm] <=> H+ [cytosol] + phenylacetate [cytosol]

240. Lead diffusion extracellular to periplasm (PBtex)
   Lead [extracellular space] <=> Lead [periplasm]

241. Lead (Pb+2) ABC transporter, periplasmatic (PBtpp)
   ATP [cytosol] + H2O [cytosol] + Lead [cytosol] => ADP [cytosol] + H+ [cytosol] + Lead [periplasm] + phosphate [cytosol]

242. Protoheme diffusion extracellular to periplasm (PHEMEtex)
   Protoheme [extracellular space] <=> Protoheme [periplasm]

243. Heme transport via ABC system, periplasmatic (HEMEtipp)
   ATP [cytosol] + H2O [cytosol] + Protoheme [periplasm] => ADP [cytosol] + H+ [cytosol] + Protoheme [cytosol] + phosphate [cytosol]

244. L-phenylalanine diffusion extracellular to periplasm (PHE_Ltex)
   L-phenylalanine [extracellular space] <=> L-phenylalanine [periplasm]

245. L-phenylalanine transport via proton symport, periplasmatic (PHEt2pp)
   H+ [periplasm] + L-phenylalanine [periplasm] => H+ [cytosol] + L-phenylalanine [cytosol]

246. Transport of L-Phenylalanine  via Diffusion, periplasmatic (PHEtecpp)
   L-phenylalanine [periplasm] <=> L-phenylalanine [cytosol]

247. keto-phenylpyruvate diffusion extracellular to periplasm (PHPYRtex)
   keto-phenylpyruvate [extracellular space] <=> keto-phenylpyruvate [periplasm]

248. Phenylpyruvate transport in via proton symport reversible, periplasmatic (PHPYRt2rpp)
   H+ [periplasm] + keto-phenylpyruvate [periplasm] <=> H+ [cytosol] + keto-phenylpyruvate [cytosol]

249. Pimelate diffusion extracellular to periplasm (PIMEtex)
   Pimelate [extracellular space] <=> Pimelate [periplasm]

250. pimelate transport via diffusion, reversible, periplasmatic (PIMEtrpp)
   Pimelate [periplasm] <=> Pimelate [cytosol]

251. phosphate transport via ABC system, periplasmatic (PIabcpp)
   ATP [cytosol] + H2O [cytosol] + phosphate [periplasm] => ADP [cytosol] + H+ [cytosol] + 2 phosphate [cytosol]

252. PIt6b irreversible, periplasmatic (PIt6bipp)
   H+ [periplasm] + phosphate [periplasm] => H+ [cytosol] + phosphate [cytosol]

253. PIt7ir, periplasmatic (PIt7irpp)
   3 Sodium [periplasm] + phosphate [periplasm] => 3 Sodium [cytosol] + phosphate [cytosol]

254. hydrogenphosphate diffusion extracellular to periplasm (PItex)
   phosphate [extracellular space] <=> phosphate [periplasm]

255. (R)-Pantothenate diffusion extracellular to periplasm (PNTO_Rtex)
   (R)-Pantothenate [extracellular space] <=> (R)-Pantothenate [periplasm]

256. Pantothenate sodium symporter, periplasmatic (PNTOt4pp)
   Sodium [periplasm] + (R)-Pantothenate [periplasm] => Sodium [cytosol] + (R)-Pantothenate [cytosol]

257. Diphosphate export via proton symport, periplasmatic (PPIt2epp)
   H+ [cytosol] + Diphosphate [cytosol] => H+ [periplasm] + Diphosphate [periplasm]

258. Diphosphate diffusion extracellular to periplasm (PPItex)
   Diphosphate [extracellular space] <=> Diphosphate [periplasm]

259. L-proline diffusion extracellular to periplasm (PRO_Ltex)
   L-proline [extracellular space] <=> L-proline [periplasm]

260. Transport of Proline via Pat4, periplasmatic (PROPAT4tepp)
   L-proline [periplasm] <=> L-proline [cytosol]

261. L-proline transport via ABC system, periplasmatic (PROabcpp)
   ATP [cytosol] + H2O [cytosol] + L-proline [periplasm] => ADP [cytosol] + H+ [cytosol] + phosphate [cytosol] + L-proline [cytosol]

262. L proline transport in via proton symport, periplasmatic (PROt2pp)
   H+ [periplasm] + L-proline [periplasm] => H+ [cytosol] + L-proline [cytosol]

263. Na+/Proline-L Symporter, periplasmatic (PROt4pp)
   Sodium [periplasm] + L-proline [periplasm] => Sodium [cytosol] + L-proline [cytosol]

264. Riboflavin diffusion extracellular to periplasm (RIBFLVtex)
   Riboflavin [extracellular space] <=> Riboflavin [periplasm]

265. riboflavin transport in via proton symport reversible, periplasmatic (RIBFLVt2rpp)
   H+ [periplasm] + Riboflavin [periplasm] <=> H+ [cytosol] + Riboflavin [cytosol]

266. Salicin diffusion extracellular to periplasm (SALCNtex)
   Salicin [extracellular space] <=> Salicin [periplasm]

267. salicin transport via PEP:Pyr PTS, periplasmatic (SALCptspp)
   Phosphoenolpyruvate [cytosol] + Salicin [periplasm] => Pyruvate [cytosol] + Salicin 6-phosphate [cytosol]

268. D-glucitol diffusion extracellular to periplasm (SBT_Dtex)
   D-glucitol [extracellular space] <=> D-glucitol [periplasm]

269. D sorbitol transport via PEPPyr PTS, periplasmatic (SBTptspp)
   Phosphoenolpyruvate [cytosol] + D-glucitol [periplasm] => Pyruvate [cytosol] + D-Sorbitol 6-phosphate [cytosol]

270. D-serine diffusion extracellular to periplasm (SER_Dtex)
   D-serine [extracellular space] <=> D-serine [periplasm]

271. d_Serine transport via proton symport, periplasmatic (DSERt2rpp)
   H+ [periplasm] + D-serine [periplasm] <=> H+ [cytosol] + D-serine [cytosol]

272. L-serine diffusion extracellular to periplasm (SER_Ltex)
   L-serine [extracellular space] <=> L-serine [periplasm]

273. L-serine reversible transport via proton symport, periplasmatic (SERt2rpp)
   H+ [periplasm] + L-serine [periplasm] <=> H+ [cytosol] + L-serine [cytosol]

274. sulfate diffusion extracellular to periplasm (SO4tex)
   sulfate [extracellular space] <=> sulfate [periplasm]

275. sulfate transport in via proton symport, periplasmatic (SO4t2pp)
   H+ [periplasm] + sulfate [periplasm] <=> H+ [cytosol] + sulfate [cytosol]

276. sulfate transport via ABC system, periplasmatic (SULabcpp), EC 3.6.3.25
   ATP [cytosol] + H2O [cytosol] + sulfate [periplasm] => ADP [cytosol] + H+ [cytosol] + phosphate [cytosol] + sulfate [cytosol]

277. Spermidine diffusion extracellular to periplasm (SPMDtex)
   Spermidine [extracellular space] <=> Spermidine [periplasm]

278. spermidine transport via ABC system, periplasmatic (SPMDabcpp), EC 3.6.3.31
   ATP [cytosol] + H2O [cytosol] + Spermidine [periplasm] => ADP [cytosol] + H+ [cytosol] + phosphate [cytosol] + Spermidine [cytosol]

279. Succinate diffusion extracellular to periplasm (SUCCtex)
   Succinate [extracellular space] <=> Succinate [periplasm]

280. succinate transport via proton symport (2 H), periplasmatic (SUCCt2_2pp)
   2 H+ [periplasm] + Succinate [periplasm] => 2 H+ [cytosol] + Succinate [cytosol]

281. Succinate transport via diffusion, periplasmatic (SUCCtpp)
   Succinate [cytosol] <=> Succinate [periplasm]

282. Sucrose diffusion extracellular to periplasm (SUCRtex)
   Sucrose [extracellular space] <=> Sucrose [periplasm]

283. sucrose transport via PEP:Pyr PTS, periplasmatic (SUCptspp)
   Phosphoenolpyruvate [cytosol] + Sucrose [periplasm] => Pyruvate [cytosol] + Sucrose 6-phosphate [cytosol]

284. sulfoacetate diffusion extracellular to periplasm (SULFACtex)
   sulfoacetate [extracellular space] <=> sulfoacetate [periplasm]

285. sulfoacetate transport via ABC system, periplasmatic (SULFACabcpp)
   ATP [cytosol] + H2O [cytosol] + sulfoacetate [periplasm] => ADP [cytosol] + H+ [cytosol] + phosphate [cytosol] + sulfoacetate [cytosol]

286. Taurine diffusion extracellular to periplasm (TAURtex)
   Taurine [extracellular space] <=> Taurine [periplasm]

287. taurine transport via ABC system, periplasmatic (TAURabcpp), EC 3.6.3.36
   ATP [cytosol] + H2O [cytosol] + Taurine [periplasm] => ADP [cytosol] + H+ [cytosol] + phosphate [cytosol] + Taurine [cytosol]

288. Thiamin diffusion extracellular to periplasm (THMtex)
   Thiamin [extracellular space] <=> Thiamin [periplasm]

289. Thiamine Transport in via Proton Antiport, periplasmatic (THMt3pp)
   H+ [cytosol] + Thiamin [periplasm] <=> H+ [periplasm] + Thiamin [cytosol]

290. Trehalose diffusion extracellular to periplasm (TREtex)
   Trehalose [extracellular space] <=> Trehalose [periplasm]

291. trehalose transport via PEP:Pyr PTS, periplasmatic (TREptspp), EC 2.7.1.69
   Phosphoenolpyruvate [cytosol] + Trehalose [periplasm] => Pyruvate [cytosol] + alpha,alpha-Trehalose 6-phosphate [cytosol]

292. L-tryptophan diffusion extracellular to periplasm (TRP_Ltex)
   L-tryptophan [extracellular space] <=> L-tryptophan [periplasm]

293. L-tryptophan reversible transport via proton symport, periplasmatic (TRPt2rpp)
   H+ [periplasm] + L-tryptophan [periplasm] <=> H+ [cytosol] + L-tryptophan [cytosol]

294. thiosulfate(2-) diffusion extracellular to periplasm (TSULtex)
   thiosulfate(2-) [extracellular space] <=> thiosulfate(2-) [periplasm]

295. thiosulfate transport via ABC system, periplasmatic (TSULabcpp), EC 3.6.3.25
   ATP [cytosol] + H2O [cytosol] + thiosulfate(2-) [periplasm] => ADP [cytosol] + H+ [cytosol] + phosphate [cytosol] + thiosulfate(2-) [cytosol]

296. tetradecanoate (n-C14:0) diffusion extracellular to periplasm (TTDCAtex)
   tetradecanoate (n-C14:0) [extracellular space] <=> tetradecanoate (n-C14:0) [periplasm]

297. Tetradecanoate transport via proton symport, periplasmatic (TTDCAt2pp)
   H+ [periplasm] + tetradecanoate (n-C14:0) [periplasm] => H+ [cytosol] + tetradecanoate (n-C14:0) [cytosol]

298. L-tyrosine diffusion extracellular to periplasm (TYR_Ltex)
   L-tyrosine [extracellular space] <=> L-tyrosine [periplasm]

299. L-tyrosine reversible transport via proton symport, periplasmatic (TYRt2rpp)
   H+ [periplasm] + L-tyrosine [periplasm] <=> H+ [cytosol] + L-tyrosine [cytosol]

300. uracil diffusion extracellular to periplasm (URAtex)
   uracil [extracellular space] <=> uracil [periplasm]

301. uracil transport in via proton symport, periplasmatic (URAt2pp)
   H+ [periplasm] + uracil [periplasm] => H+ [cytosol] + uracil [cytosol]

302. L-valine diffusion extracellular to periplasm (VAL_Ltex)
   L-valine [extracellular space] <=> L-valine [periplasm]

303. L-valine reversible transport via proton symport, periplasmatic (VALt2rpp)
   H+ [periplasm] + L-valine [periplasm] <=> H+ [cytosol] + L-valine [cytosol]

304. Xanthine diffusion extracellular to periplasm (XANtex)
   Xanthine [extracellular space] <=> Xanthine [periplasm]

305. xanthine transport in via proton symport, periplasmatic (XANt2pp)
   H+ [periplasm] + Xanthine [periplasm] => H+ [cytosol] + Xanthine [cytosol]